# Cardiolipin Biosynthesis CL(14:0/18:1(9Z)/20:2(11Z,14Z)/20:4(5Z,8Z,11Z,14Z)) (PW277145)

Organism: Mus musculus
Category: Metabolic
Propagated by homology from PW202644

## Description
Cardiolipin (CL) is an important component of the inner mitochondrial membrane where it constitutes about 20% of the total lipid composition. It is essential for the optimal function of numerous enzymes that are involved in mitochondrial energy metabolism (Wikipedia). Cardiolipin biosynthesis occurs mainly in the mitochondria, but there also exists an alternative synthesis route for CDP-diacylglycerol that takes place in the endoplasmic reticulum. This second route may supplement this pathway. All membrane-localized enzymes are coloured dark green in the image. First, dihydroxyacetone phosphate (or glycerone phosphate) from glycolysis is used by the cytosolic enzyme glycerol-3-phosphate dehydrogenase [NAD(+)] to synthesize sn-glycerol 3-phosphate. Second, the mitochondrial outer membrane enzyme glycerol-3-phosphate acyltransferase esterifies an acyl-group to the sn-1 position of sn-glycerol 3-phosphate to form 1-acyl-sn-glycerol 3-phosphate (lysophosphatidic acid or LPA). Third, the enzyme 1-acyl-sn-glycerol-3-phosphate acyltransferase converts LPA into phosphatidic acid (PA or 1,2-diacyl-sn-glycerol 3-phosphate) by esterifying an acyl-group to the sn-2 position of the glycerol backbone. PA is then transferred to the inner mitochondrial membrane to continue cardiolipin synthesis. Fourth, magnesium-dependent phosphatidate cytidylyltransferase catalyzes the conversion of PA into CDP-diacylglycerol. Fifth, CDP-diacylglycerol--glycerol-3-phosphate 3-phosphatidyltransferase synthesizes phosphatidylglycerophosphate (PGP). Sixth, phosphatidylglycerophosphatase and protein-tyrosine phosphatase dephosphorylates PGP to form phosphatidylglycerol (PG). Last, cardiolipin synthase catalyzes the synthesis of cardiolipin by transferring a phosphatidyl group from a second CDP-diacylglycerol to PG. It requires a divalent metal cation cofactor.

## Reactions among these elements
1. Dihydroxyacetone phosphate + NADH => Glycerol 3-phosphate + NAD; catalyst: Glycerol-3-phosphate dehydrogenase [NAD(+)], cytoplasmic (Gpd1)
2. CDP-DG(14:0/18:1(9Z)) + Glycerol 3-phosphate => PGP(14:0/18:1(9Z)) + Cytidine monophosphate; catalyst: CDP-diacylglycerol--glycerol-3-phosphate 3-phosphatidyltransferase, mitochondrial
3. Tetradecanoyl-CoA  + Glycerol 3-phosphate => Coenzyme A + LysoPA(14:0/0:0); catalyst: Glycerol-3-phosphate acyltransferase (Gpam), glycerol-3-phosphate acyltransferase
4. LysoPA(14:0/0:0) + Oleoyl-CoA => Coenzyme A + PA(14:0/18:1(9Z)); catalyst: 1-Acyl-sn-glycerol-3-phosphate acyltransferase epsilon

## Proteins
Glycerol-3-phosphate dehydrogenase [NAD(+)], cytoplasmic (Gpd1, P13707); Glycerol-3-phosphate dehydrogenase [NAD(+)], cytoplasmic (Gpd1, Q5DTS5); 1-Acyl-sn-glycerol-3-phosphate acyltransferase epsilon (Agpat5, Q9D1E8); 1-acyl-sn-glycerol-3-phosphate acyltransferase epsilon (Agpat5, Q8CGN6); Phosphatidate cytidylyltransferase 2 (Cds2, Q99L43); Phosphatidate cytidylyltransferase 2 (Cds2, Q6NSU1); CDP-diacylglycerol--glycerol-3-phosphate 3-phosphatidyltransferase, mitochondrial (Pgs1, Q8BHF7); CDP-diacylglycerol--glycerol-3-phosphate 3-phosphatidyltransferase, mitochondrial (Pgs1, Q8R4R7); Phosphatidylglycerophosphatase and protein-tyrosine phosphatase 1 (Ptpmt1, Q66GT5); Phosphatidylglycerophosphatase and protein-tyrosine phosphatase 1 (Ptpmt1, Q9D622); Glycerol-3-phosphate acyltransferase; Cardiolipin synthase

## Genes in the diagram
Gpam, Crls1

## Metabolites
CDP-DG(14:0/18:1(9Z)); Coenzyme A; Cytidine monophosphate; Cytidine triphosphate; Dihydroxyacetone phosphate; Glycerol 3-phosphate; Hydrogen Ion; LysoPA(14:0/0:0); NAD; NADH; Oleoyl-CoA; PA(14:0/18:1(9Z)); PG(16:0/16:0); PGP(14:0/18:1(9Z)); Phosphate; Pyrophosphate; Tetradecanoyl-CoA ; Water